aromatic biogenic amine degradation (bacteria) in an organism or community that the file does not name
Subsystem of filtered-Reactions.tbl (DriesClose/Validation-PaRMMoSaHN), a genome-scale metabolic model of an organism or community that the file does not name. It holds 24 reactions and 1 gene.

reaction | equation | compartment | EC | gene rule | PMID
rxn00196_c0: 2,5-dioxopentanoate:NADP+ 5-oxidoreductase | H2O + NADP + 2,5-Dioxopentanoate <=> 2 H+ + 2-Oxoglutarate + NADPH | cytosol | 1.2.1.3, 1.1.1.70 | HFBJIN_10130 | -
rxn00506_c0: Acetaldehyde:NAD+ oxidoreductase | H2O + NAD + Acetaldehyde => 2 H+ + NADH + Acetate | cytosol | 1.2.1.3, 1.1.1.70 | HFBJIN_10130 | -
rxn00653_c0: 3-aminopropanal:NAD+ oxidoreductase | 2 H+ + NADH + beta-Alanine <=> H2O + NAD + 3-Aminopropanal | cytosol | 1.2.1.3, 1.1.1.70 | HFBJIN_10130 | -
rxn01286_c0: D-Glyceraldehyde:NAD+ oxidoreductase | H2O + NAD + D-Glyceraldehyde => 2 H+ + NADH + Glycerate | cytosol | 1.2.1.3, 1.1.1.70 | HFBJIN_10130 | -
rxn01459_c0: 4-Aminobutyraldehyde:NAD+ oxidoreductase | H2O + NADP + 4-Aminobutanal => 2 H+ + NADPH + GABA | cytosol | 1.2.1.3, 1.1.1.70 | HFBJIN_10130 | -
rxn01851_c0: 4-aminobutanal:NAD+ 1-oxidoreductase | H2O + NAD + 4-Aminobutanal => 2 H+ + NADH + GABA | cytosol | 1.2.1.3, 1.1.1.70 | HFBJIN_10130 | -
rxn01937_c0: Indole-3-acetaldehyde:NAD+ oxidoreductase | H2O + NAD + Indoleacetaldehyde <=> 2 H+ + NADH + Indoleacetate | cytosol | 1.2.1.3, 1.1.1.70 | HFBJIN_10130 | -
rxn02106_c0: 2-Propyn-1-al:NAD+ oxidoreductase | H2O + NAD + 2-Propyn-1-al <=> 2 H+ + NADH + Propynoate | cytosol | 1.2.1.3, 1.1.1.70 | HFBJIN_10130 | -
rxn02122_c0: D-Glucuronolactone:NAD+ oxidoreductase | 2 H2O + NAD + Glucurone => 3 H+ + NADH + D-Glucarate | cytosol | 1.2.1.3, 1.1.1.70 | HFBJIN_10130 | -
rxn02350_c0: 4-Trimethylammoniobutanal:NAD+ 1-oxidoreductase | H2O + NAD + 4-Trimethylammoniobutanal <=> 2 H+ + NADH + gamma-butyrobetaine | cytosol | 1.2.1.3, 1.1.1.70 | HFBJIN_10130 | -
rxn02364_c0: 3,4-Dihydroxyphenylacetaldehyde:NAD+ oxidoreductase | H2O + NAD + Protocatechuatealdehyde <=> 2 H+ + NADH + Homoprotocatechuate | cytosol | 1.2.1.3, 1.1.1.70 | HFBJIN_10130 | -
rxn02729_c0: (S)-Methylmalonate semialdehyde:NAD+ oxidoreductase | H2O + NAD + 3-Oxo-2-methylpropanoate <=> 2 H+ + NADH + Methylmalonate | cytosol | 1.2.1.3, 1.1.1.70 | HFBJIN_10130 | -
rxn02853_c0: Imidazole acetaldehyde:NAD+ oxidoreductase | H2O + NAD + Imidazole acetaldehyde <=> 2 H+ + NADH + 4-Imidazoleacetate | cytosol | 1.2.1.3, 1.1.1.70 | HFBJIN_10130 | -
rxn03106_c0: 3alpha,7alpha-Dihydroxy-5beta-cholestan-26-al:NAD+ oxidoreductase | H2O + NAD + 3alpha,7alpha-Dihydroxy-5beta-cholestan-26-al <=> 2 H+ + NADH + 3alpha,7alpha-Dihydroxy-5beta-cholestanate | cytosol | 1.2.1.3, 1.1.1.70 | HFBJIN_10130 | -
rxn03335_c0: 3,4-Dihydroxymandelaldehyde:NAD+ oxidoreductase | H2O + NAD + 3,4-Dihydroxymandelaldehyde <=> 2 H+ + NADH + Dihydroxymandelic acid | cytosol | 1.2.1.3, 1.1.1.70 | HFBJIN_10130 | -
rxn03343_c0: 3-Methoxy-4-hydroxyphenylglycolaldehyde:NAD+ oxidoreductase | H2O + NAD + 3-Methoxy-4-hydroxyphenylglycolaldehyde <=> 2 H+ + NADH + Vanillylmandelic acid | cytosol | 1.2.1.3, 1.1.1.70 | HFBJIN_10130 | -
rxn03354_c0: 5-Hydroxyindoleacetaldehyde:NAD+ oxidoreductase | H2O + NAD + 5-Hydroxyindoleacetaldehyde <=> 2 H+ + NADH + 5-Hydroxyindoleacetate | cytosol | 1.2.1.3, 1.1.1.70 | HFBJIN_10130 | -
rxn03423_c0: N4-Acetylaminobutanal:NAD+ oxidoreductase | H2O + NAD + N4-Acetylaminobutanal <=> 2 H+ + NADH + 4-Acetamidobutanoate | cytosol | 1.2.1.3, 1.1.1.70 | HFBJIN_10130 | -
rxn03598_c0: Chloroacetaldehyde:NAD+ oxidoreductase | H2O + NAD + 2-Chloroethanal <=> 2 H+ + NADH + Chloroacetic acid | cytosol | 1.2.1.3, 1.1.1.70 | HFBJIN_10130 | -
rxn04234_c0: Aldehyde:NAD+ oxidoreductase | H2O + NAD + Perillaldehyde <=> 2 H+ + NADH + Perillic acid | cytosol | 1.2.1.3, 1.1.1.70 | HFBJIN_10130 | -
rxn09975_c0: 1-octanal dehydrogenase (NAD+) | H2O + NAD + octanal <=> 2 H+ + NADH + octanoate | cytosol | 1.2.1.3, 1.1.1.70 | HFBJIN_10130 | -
rxn31363_c0: aldehyde dehydrogenase, putative / antiquitin, putative | H2O + NADP + Acetaldehyde => 2 H+ + NADPH + Acetate | cytosol | 1.2.1.3, 1.1.1.70 | HFBJIN_10130 | -
rxn33160_c0: 3-Butyn-1-al:NAD+ oxidoreductase | H2O + NAD + 3-Butyn-1-al <=> 2 H+ + NADH + 3-Butynoate | cytosol | 1.2.1.3, 1.1.1.70 | HFBJIN_10130 | -
rxn38862_c0: ALDEHYDE DEHYDROGENASE | H2O + NAD + 2-Oxopropanal => 2 H+ + Pyruvate + NADH | cytosol | 1.2.1.3, 1.1.1.70 | HFBJIN_10130 | -